Model Exported from COBRA Toolbox (emilpaulitz/PCM): Glycine, serine and threonine metabolism
Organism: Arabidopsis thaliana
19 reactions and 25 genes.

- Adenosine 5-triphosphate + Aspartate => Adenosine 5-diphosphate + Aspartyl-4-phosphate in the chloroplast. ATP:L-aspartate 4-phosphotransferase (EC 2.7.2.4), encoded by lcl_JAAGAX010000015.1_prot_KAF2290460.1_412 or lcl_JAAGAX010000015.1_prot_KAF2290471.1_401 or lcl_JAAGAX010000015.1_prot_KAF2290473.1_399.
- NADP+ + Orthophosphate + Aspartate 4-semialdehyde <=> NADPH + H+, proton + Aspartyl-4-phosphate in the chloroplast. L-Aspartate-4-semialdehyde:NADP+ oxidoreductase (phosphorylating) (EC 1.2.1.11), no gene assigned.
- NAD+ + 3-Phosphoglycerate <=> NADH + H+, proton + 3-Phosphohydroxypyruvate in the chloroplast. 3-Phospho-D-glycerate:NAD+ 2-oxidoreductase (EC 1.1.1.95), encoded by GH714_009651 or GH714_014081 or lcl_JAAGAX010000013.1_prot_KAF2294635.1_1409 or lcl_JAAGAX010000013.1_prot_KAF2294641.1_1394.
- NAD+ + Homoserine <=> NADH + H+, proton + Aspartate 4-semialdehyde in the chloroplast. L-Homoserine:NAD+ oxidoreductase (EC 1.1.1.3), encoded by lcl_JAAGAX010000015.1_prot_KAF2290460.1_412 or lcl_JAAGAX010000015.1_prot_KAF2290471.1_401 or lcl_JAAGAX010000015.1_prot_KAF2290473.1_399.
- NADP+ + Homoserine <=> NADPH + H+, proton + Aspartate 4-semialdehyde in the chloroplast. L-homoserine:NADP+ oxidoreductase (EC 1.1.1.3), encoded by lcl_JAAGAX010000015.1_prot_KAF2290460.1_412 or lcl_JAAGAX010000015.1_prot_KAF2290471.1_401 or lcl_JAAGAX010000015.1_prot_KAF2290473.1_399.
- H2O, water + NAD+ + Betaine aldehyde <=> NADH + 2 H+, proton + Betaine in the chloroplast. p-cumic alcohol:NAD+ oxidoreductase (EC 1.2.1.8), encoded by ALDH10A8. Imported from aragem model, gpr from Uniprot
- O2, oxygen + 2 H+, proton + 2 Reduced ferredoxin + Choline => 2 H2O, water + 2 Oxidized ferredoxin + Betaine aldehyde in the chloroplast. choline,reduced-ferredoxin:oxygen oxidoreductase (EC 1.14.15.7), encoded by AT4G29890. Imported from aragem model, gpr from Uniprot
- H2O, water + O-Phosphohomoserine => Orthophosphate + L-Threonine in the chloroplast. O-phospho-L-homoserine phosphate-lyase (adding water;L-threonine-forming) (EC 4.2.3.1), encoded by lcl_JAAGAX010000009.1_prot_KAF2302717.1_25.
- L-Threonine <=> Glycine + Acetaldehyde in the chloroplast. L-threonine acetaldehyde-lyase (glycine-forming) (EC 4.1.2.48, 4.1.2.5), encoded by Potri.013G046400 or Potri.019G018500. Evidence and GPR from Uniprot or BRENDA
- H2O, water + NADP+ + Betaine aldehyde => NADPH + 2 H+, proton + Betaine in the chloroplast. p-cumic alcohol:NADP+ oxidoreductase (EC 1.2.1.8), encoded by ALDH10A8. Imported from aragem model, gpr from Uniprot
- Pyruvate + Serine + H+, proton <=> L-Alanine + Hydroxypyruvate in the chloroplast. L-serine:pyruvate aminotransferase (EC 2.6.1.51), encoded by Potri.001G253300 or Potri.009G047700. Evidence and GPR from Uniprot or BRENDA
- NADH + Hydroxypyruvate => NAD+ + Glycerate in the chloroplast. D-glycerate:NAD+ 2-oxidoreductase (EC 1.1.1.26, 1.1.1.29, 1.1.1.81), no gene assigned. Imported from aragem model, gpr from Uniprot
- NADPH + Hydroxypyruvate => NADP+ + Glycerate in the chloroplast. D-glycerate:NADP+ 2-oxidoreductase (EC 1.1.1.79, 1.1.1.81), encoded by GLYR2. Imported from aragem model, gpr from Uniprot
- Serine + Homocysteine <=> H2O, water + Cystathionine in the chloroplast. L-serine hydro-lyase (adding homocysteine; L-cystathionine-forming) (EC 4.2.1.22), encoded by GRMZM2G569855_T02.CDS or GRMZM2G155323_T02.CDS or GRMZM2G082185_T01.CDS or GRMZM2G569855_T01.CDS or GRMZM2G155323_T01.CDS. Evidence and GPR from Uniprot or BRENDA
- alpha-Ketoglutarate, 2-Oxoglutarate + O-Phosphoserine <=> Glutamate + 3-Phosphohydroxypyruvate in the chloroplast. 3-Phosphoserine:2-oxoglutarate aminotransferase (EC 2.6.1.52), no gene assigned.
- 2-Phosphoglycerate <=> 3-Phosphoglycerate in the chloroplast. D-phosphoglycerate 2,3-phosphomutase (EC 5.4.2.11, 5.4.2.12), encoded by lcl_JAAGAX010000010.1_prot_KAF2299641.1_2059.
- Serine + Indoleglycerol phosphate => H2O, water + L-Tryptophan + 2 H+, proton + Glyceraldehyde 3-phosphate in the chloroplast. L-serine hydro-lyase [adding 1-C-(indol-3-yl)glycerol 3-phosphate; L-tryptophan and glyceraldehyde-3-phosphate-forming] (EC 4.2.1.20), encoded by (TSA1 and TSB2) or (TSA1 and TSB1).
- Adenosine 5-triphosphate + Homoserine => Adenosine 5-diphosphate + H+, proton + O-Phosphohomoserine in the chloroplast. H-Ser kinase (EC 2.7.1.39), encoded by GH714_022841.
- NAD+ + Choline => NADH + H+, proton + Betaine aldehyde in the chloroplast. choline dehydrogenase (EC 1.1.1.1), no gene assigned. Imported from aragem model, gpr from Uniprot

Genes: lcl_JAAGAX010000015.1_prot_KAF2290460.1_412, lcl_JAAGAX010000015.1_prot_KAF2290471.1_401, lcl_JAAGAX010000015.1_prot_KAF2290473.1_399, lcl_JAAGAX010000009.1_prot_KAF2302717.1_25, GH714_009651, GH714_014081, lcl_JAAGAX010000013.1_prot_KAF2294635.1_1409, lcl_JAAGAX010000013.1_prot_KAF2294641.1_1394, lcl_JAAGAX010000010.1_prot_KAF2299641.1_2059, TSA1, TSB2, TSB1, GH714_022841, ALDH10A8, GLYR2, AT4G29890, GRMZM2G569855_T02.CDS, GRMZM2G155323_T02.CDS, GRMZM2G082185_T01.CDS, GRMZM2G569855_T01.CDS, GRMZM2G155323_T01.CDS, Potri.001G253300, Potri.009G047700, Potri.013G046400, Potri.019G018500